Phosphotransferase system (PTS) - Candidatus Kinetoplastidibacterium crithidiae (ex Angomonas deanei ATCC 30255)
KEGG pathway kci02060
Organism: Candidatus Kinetoplastidibacterium crithidiae (ex Angomonas deanei ATCC 30255) (Prokaryotes > Bacteria > Betaproteobacteria > Kinetoplastidibacterium)
Projected from a reference pathway through KEGG orthologs, so not all of it need apply to this organism.
Class: Environmental Information Processing > Membrane transport

The phosphoenolpyruvate (PEP)-dependent phosphotransferase system (PTS) is a major mechanism used by bacteria for uptake of carbohydrates, particularly hexoses, hexitols, and disaccharides, where the source of energy is from PEP. The PTS consists of two general components, enzyme I (EI) and histidine phosphocarrier protein (HPr), and of membrane-bound sugar specific permeases (enzymes II). Each enzyme II (EII) complex consists of one or two hydrophobic integral membrane domains (domains C and D) and two hydrophilic domains (domains A and B). EII complexes may exist as distinct proteins or as a single multidomain protein. The PTS catalyzes the uptake of carbohydrates and their conversion into their respective phosphoesters during transport. There are four successive phosphoryl transfers in the PTS. Initial autophosphorylation of EI, using PEP as a substrate, is followed by transfer of the phosphoryl group from EI to HPr. EIIA catalyzes the self-phosphoryl transfer from HPr after which the phosphoryl group is transferred to histidine or cysteine residues of EIIB. The sugar is transported through the membrane-bound EIIC and is phosphorylated by the appropriate sugar-specific EIIB.

Genes:
* ptsH (CKCE_0399): phosphocarrier protein [K02784]
